GCA_040096145.1 (dienerlab/2026_strain_course): L-tryptophan degradation IV (via indole-3-lactate)
Organism: an organism or community that the file does not name
16 reactions and 4 genes.

reaction | equation | compartment | EC | gene rule | PMID
rxn00260_c0: L-Aspartate:2-oxoglutarate aminotransferase | 2-Oxoglutarate + L-Aspartate ⇌ L-Glutamate + Oxaloacetate | cytosol | 2.6.1.1, 2.6.1.57, 2.6.1.27 | JBBMFH010000002_1_30 or JBBMFH010000024_1_46 or JBBMFH010000030_1_14 | -
rxn00483_c0: L-Tryptophan:2-oxoglutarate aminotransferase | 2-Oxoglutarate + L-Tryptophan ⇌ L-Glutamate + Indolepyruvate | cytosol | 2.6.1.1, 2.6.1.57, 2.6.1.27 | JBBMFH010000002_1_30 or JBBMFH010000024_1_46 or JBBMFH010000030_1_14 | -
rxn00493_c0: L-Phenylalanine:2-oxoglutarate aminotransferase | 2-Oxoglutarate + L-Phenylalanine ⇌ L-Glutamate + Phenylpyruvate | cytosol | 2.6.1.1, 2.6.1.57, 2.6.1.27 | JBBMFH010000002_1_30 or JBBMFH010000024_1_46 or JBBMFH010000030_1_14 | -
rxn00527_c0: L-Tyrosine:2-oxoglutarate aminotransferase | 2-Oxoglutarate + L-Tyrosine ⇌ L-Glutamate + p-hydroxyphenylpyruvate | cytosol | 2.6.1.1, 2.6.1.57, 2.6.1.27 | JBBMFH010000002_1_30 or JBBMFH010000024_1_46 or JBBMFH010000030_1_14 | -
rxn00647_c0: L-Cysteine:2-oxoglutarate aminotransferase | 2-Oxoglutarate + L-Cysteine ⇌ L-Glutamate + Mercaptopyruvate | cytosol | 2.6.1.1, 2.6.1.57, 2.6.1.27 | JBBMFH010000002_1_30 or JBBMFH010000024_1_46 or JBBMFH010000030_1_14 | -
rxn01757_c0: L-Cysteate:2-oxoglutarate aminotransferase | 2-Oxoglutarate + L-Cysteate ⇌ L-Glutamate + 3-Sulfopyruvate | cytosol | 2.6.1.1, 2.6.1.57, 2.6.1.27 | JBBMFH010000002_1_30 or JBBMFH010000024_1_46 or JBBMFH010000030_1_14 | -
rxn01906_c0: 3-Sulfino-L-alanine:2-oxoglutarate aminotransferase | 2-Oxoglutarate + 3-Sulfinoalanine ⇌ L-Glutamate + 3-Sulfinopyruvate | cytosol | 2.6.1.1, 2.6.1.57, 2.6.1.27 | JBBMFH010000002_1_30 or JBBMFH010000024_1_46 or JBBMFH010000030_1_14 | -
rxn01947_c0: 5-Hydroxy-L-tryptophan:2-oxoglutarate aminotransferase | 2-Oxoglutarate + 5-Hydroxy-L-tryptophan ⇌ L-Glutamate + 5-Hydroxyindolepyruvate | cytosol | 2.6.1.1, 2.6.1.57, 2.6.1.27 | JBBMFH010000002_1_30 or JBBMFH010000024_1_46 or JBBMFH010000030_1_14 | -
rxn15507_c0: L-erythro-4-Hydroxyglutamate:2-oxoglutarate aminotransferase | 2-Oxoglutarate + (2S,4R)-2-amino-4-hydroxypentanedioate ⇌ L-Glutamate + (2R)-2-hydroxy-4-oxopentanedioate | cytosol | 2.6.1.1, 2.6.1.57, 2.6.1.27 | JBBMFH010000002_1_30 or JBBMFH010000024_1_46 or JBBMFH010000030_1_14 | -
rxn02392_c0: 4-hydroxyphenyllactate:NAD+ oxidoreductase | NAD + HPL ⇌ H+ + NADH + p-hydroxyphenylpyruvate | cytosol | 1.1.1.110 | JBBMFH010000035_1_34 | -
rxn02393_c0: (R)-3-(4-hydroxyphenyl)lactate:NAD+ 2-oxidoreductase | NAD + (R)-3-(4-Hydroxyphenyl)lactate ⇌ H+ + NADH + p-hydroxyphenylpyruvate | cytosol | 1.1.1.110 | JBBMFH010000035_1_34 | -
rxn02394_c0: 4-Hydroxyphenyllactate:NADP+ oxidoreductase | NADP + HPL ⇌ H+ + NADPH + p-hydroxyphenylpyruvate | cytosol | 1.1.1.110 | JBBMFH010000035_1_34 | -
rxn02395_c0: (R)-3-(4-hydroxyphenyl)lactate:NADP+ 2-oxidoreductase | NADP + (R)-3-(4-Hydroxyphenyl)lactate ⇌ H+ + NADPH + p-hydroxyphenylpyruvate | cytosol | 1.1.1.110 | JBBMFH010000035_1_34 | -
rxn00997_c0: Phenyllactate:NAD+ oxidoreductase | NAD + PLCT ⇌ H+ + NADH + Phenylpyruvate | cytosol | 1.1.1.110 | JBBMFH010000035_1_34 | -
rxn00998_c0: Phenyllactate:NADP+ oxidoreductase | NADP + PLCT ⇌ H+ + NADPH + Phenylpyruvate | cytosol | 1.1.1.110 | JBBMFH010000035_1_34 | -
rxn01447_c0: Indolelactate:NAD+ oxidoreductase | NAD + Indolelactate ⇌ H+ + NADH + Indolepyruvate | cytosol | 1.1.1.110 | JBBMFH010000035_1_34 | -